AGORA2 Acinetobacter baumannii OIFC180: Fatty acid synthesis
Organism: Acinetobacter baumannii OIFC180
131 reactions and 28 genes.

1. 10-methyl-trans-undec-2-enoyl-ACPNAD+ oxidoreductase (A-specific) (EAR10M11x), EC 1.3.1.9
   10-methyl-trans-undec-2-enoyl-ACP + H+ + NADH -> 10-methyl-undecanoyl-ACP + NAD+  (cytosol)
   Genes: ACIN5180_RS19125

2. 10-methyl-undecanoyl-ACPmalonyl-[acyl-carrier-protein] C-acyltransferase (decarboxylating) (3OAS10M11), EC 2.3.1.41
   10-methyl-undecanoyl-ACP + H+ + Malonyl-[acyl-carrier protein] -> 12-methyl-3-oxo-tridecanoyl-ACP + acyl carrier protein + CO2  (cytosol)
   Genes: ACIN5180_RS13050 and unknown gene

3. 12-methyl-3-oxo-tridecanoyl-ACPNADP+ oxidoreductase (3OAR12M13), EC 1.1.1.100
   12-methyl-3-oxo-tridecanoyl-ACP + H+ + NADPH <-> 12-methyl-3-hydroxy-tridecanoyl-ACP + NADP+  (cytosol)
   Genes: ACIN5180_RS12640 or ACIN5180_RS16140 or ACIN5180_RS07570 or ACIN5180_RS21645 or ACIN5180_RS21580

4. Fatty-acyl-ACP synthase (n-C14:0ACP), reversed (FAS140ACPrev)
   acyl carrier protein + CO2 + H2O + Myristoyl-ACP (n-C14:0ACP) + 2 NADP+ -> Dodecanoyl-ACP (n-C12:0ACP) + 3 H+ + Malonyl-[acyl-carrier protein] + 2 NADPH  (cytosol)

5. 3-oxoacyl-[acyl-carrier-protein] synthase (n-C14:0) (3OAS140), EC 2.3.1.41
   Dodecanoyl-ACP (n-C12:0ACP) + H+ + Malonyl-[acyl-carrier protein] -> 3-Oxotetradecanoyl-[acyl-carrier protein] + acyl carrier protein + CO2  (cytosol)
   Genes: (ACIN5180_RS13050 and unknown gene) or (ACIN5180_RS23275 or ACIN5180_RS07775)

6. 3-oxoacyl-[acyl-carrier-protein] reductase (n-C14:0) (3OAR140), EC 1.1.1.100
   3-Oxotetradecanoyl-[acyl-carrier protein] + H+ + NADPH <-> (R)-3-Hydroxytetradecanoyl-[acyl-carrier protein] + NADP+  (cytosol)
   Genes: ACIN5180_RS12640 or ACIN5180_RS21580 or ACIN5180_RS16140 or ACIN5180_RS07570 or ACIN5180_RS21645

7. 3-hydroxyacyl-[acyl-carrier-protein] dehydratase (n-C14:0) (3HAD140), EC 4.2.1.59
   (R)-3-Hydroxytetradecanoyl-[acyl-carrier protein] -> H2O + trans-Tetradec-2-enoyl-[acyl-carrier protein]  (cytosol)

8. enoyl-[acyl-carrier-protein] reductase (NADH) (n-C14:0) (EAR140x), EC 1.3.1.9
   H+ + NADH + trans-Tetradec-2-enoyl-[acyl-carrier protein] -> Myristoyl-ACP (n-C14:0ACP) + NAD+  (cytosol)
   Genes: ACIN5180_RS19125

9. 3-oxoacyl-[acyl-carrier-protein] synthase (n-C16:0) (3OAS160), EC 2.3.1.41
   H+ + Malonyl-[acyl-carrier protein] + Myristoyl-ACP (n-C14:0ACP) -> 3-Oxohexadecanoyl-[acyl-carrier protein] + acyl carrier protein + CO2  (cytosol)
   Genes: (ACIN5180_RS13050 and unknown gene) or (ACIN5180_RS07775 or ACIN5180_RS23275)

10. 3-oxoacyl-[acyl-carrier-protein] reductase (n-C16:0) (3OAR160), EC 1.1.1.100
   3-Oxohexadecanoyl-[acyl-carrier protein] + H+ + NADPH <-> R-3-hydroxypalmitoyl-[acyl-carrier protein] + NADP+  (cytosol)
   Genes: ACIN5180_RS12640 or ACIN5180_RS07570 or ACIN5180_RS16140 or ACIN5180_RS21645 or ACIN5180_RS21580

11. 3-oxoacyl-[acyl-carrier-protein] synthase (n-C10:0) (3OAS100), EC 2.3.1.41
   H+ + Malonyl-[acyl-carrier protein] + Octanoyl-ACP (n-C8:0ACP) -> 3-Oxodecanoyl-[acyl-carrier protein] + acyl carrier protein + CO2  (cytosol)
   Genes: (unknown gene and ACIN5180_RS13050) or (ACIN5180_RS07775 or ACIN5180_RS23275)

12. 3-oxoacyl-[acyl-carrier-protein] reductase (n-C10:0) (3OAR100), EC 1.1.1.100
   3-Oxodecanoyl-[acyl-carrier protein] + H+ + NADPH <-> (R)-3-Hydroxydecanoyl-[acyl-carrier protein] + NADP+  (cytosol)
   Genes: ACIN5180_RS12640 or ACIN5180_RS07570 or ACIN5180_RS16140 or ACIN5180_RS21645 or ACIN5180_RS21580

13. 3-hydroxyacyl-[acyl-carrier-protein] dehydratase (n-C10:0) (3HAD100), EC 4.2.1.59
   (R)-3-Hydroxydecanoyl-[acyl-carrier protein] -> H2O + trans-Dec-2-enoyl-[acyl-carrier protein]  (cytosol)

14. enoyl-[acyl-carrier-protein] reductase (NADH) (n-C10:0) (EAR100x), EC 1.3.1.9
   H+ + NADH + trans-Dec-2-enoyl-[acyl-carrier protein] -> Decanoyl-ACP (n-C10:0ACP) + NAD+  (cytosol)
   Genes: ACIN5180_RS19125

15. 3-oxoacyl-[acyl-carrier-protein] synthase (n-C12:0) (3OAS120), EC 2.3.1.41
   Decanoyl-ACP (n-C10:0ACP) + H+ + Malonyl-[acyl-carrier protein] -> 3-Oxododecanoyl-[acyl-carrier protein] + acyl carrier protein + CO2  (cytosol)
   Genes: (ACIN5180_RS13050 and unknown gene) or (ACIN5180_RS23275 or ACIN5180_RS07775)

16. 3-oxoacyl-[acyl-carrier-protein] reductase (n-C12:0) (3OAR120), EC 1.1.1.100
   3-Oxododecanoyl-[acyl-carrier protein] + H+ + NADPH <-> (R)-3-Hydroxydodecanoyl-[acyl-carrier protein] + NADP+  (cytosol)
   Genes: ACIN5180_RS12640 or ACIN5180_RS21645 or ACIN5180_RS16140 or ACIN5180_RS07570 or ACIN5180_RS21580

17. 3-hydroxyacyl-[acyl-carrier-protein] dehydratase (n-C12:0) (3HAD120), EC 4.2.1.59
   (R)-3-Hydroxydodecanoyl-[acyl-carrier protein] -> H2O + trans-Dodec-2-enoyl-[acyl-carrier protein]  (cytosol)

18. enoyl-[acyl-carrier-protein] reductase (NADH) (n-C12:0) (EAR120x), EC 1.3.1.9
   H+ + NADH + trans-Dodec-2-enoyl-[acyl-carrier protein] -> Dodecanoyl-ACP (n-C12:0ACP) + NAD+  (cytosol)
   Genes: ACIN5180_RS19125

19. 10-methyl-dodecanoyl-ACPmalonyl-[acyl-carrier-protein] C-acyltransferase (decarboxylating) (3OAS10M12), EC 2.3.1.41
   10-methyl-dodecanoyl-ACP + H+ + Malonyl-[acyl-carrier protein] -> 12-methyl-3-oxo-tetra-decanoyl-ACP + acyl carrier protein + CO2  (cytosol)
   Genes: unknown gene and ACIN5180_RS13050

20. 12-methyl-3-oxo-tetra-decanoyl-ACPNADP+ oxidoreductase (3OAR12M14), EC 1.1.1.100
   12-methyl-3-oxo-tetra-decanoyl-ACP + H+ + NADPH <-> 12-methyl-3-hydroxy-tetra-decanoyl-ACP + NADP+  (cytosol)
   Genes: ACIN5180_RS21645 or ACIN5180_RS07570 or ACIN5180_RS16140 or ACIN5180_RS21580 or ACIN5180_RS12640

21. 12-methyl-3-hydroxy-tetra-decanoyl-ACP hydro-lyase (3HAD12M14), EC 4.2.1.59
   12-methyl-3-hydroxy-tetra-decanoyl-ACP -> 12-methyl-trans-tetra-dec-2-enoyl-ACP + H2O  (cytosol)

22. 12-methyl-trans-tetra-dec-2-enoyl-ACPNAD+ oxidoreductase (A-specific) (EAR12M14x), EC 1.3.1.9
   12-methyl-trans-tetra-dec-2-enoyl-ACP + H+ + NADH -> 12-methyl-tetra-decanoyl-ACP + NAD+  (cytosol)
   Genes: ACIN5180_RS19125

23. 12-methyl-tetra-decanoyl-ACPmalonyl-[acyl-carrier-protein] C-acyltransferase (decarboxylating) (3OAS12M14), EC 2.3.1.41
   12-methyl-tetra-decanoyl-ACP + H+ + Malonyl-[acyl-carrier protein] -> 14-methyl-3-oxo-hexa-decanoyl-ACP + acyl carrier protein + CO2  (cytosol)
   Genes: unknown gene and ACIN5180_RS13050

24. 14-methyl-3-oxo-hexa-decanoyl-ACPNADP+ oxidoreductase (3OAR14M16), EC 1.1.1.100
   14-methyl-3-oxo-hexa-decanoyl-ACP + H+ + NADPH <-> 14-methyl-3-hydroxy-hexa-decanoyl-ACP + NADP+  (cytosol)
   Genes: ACIN5180_RS12640 or ACIN5180_RS21645 or ACIN5180_RS16140 or ACIN5180_RS07570 or ACIN5180_RS21580

25. 14-methyl-3-hydroxy-hexa-decanoyl-ACP hydro-lyase (3HAD14M16), EC 4.2.1.59
   14-methyl-3-hydroxy-hexa-decanoyl-ACP -> 14-methyl-trans-hexa-dec-2-enoyl-ACP + H2O  (cytosol)

26. 14-methyl-trans-hexa-dec-2-enoyl-ACPNAD+ oxidoreductase (A-specific) (EAR14M16x), EC 1.3.1.9
   14-methyl-trans-hexa-dec-2-enoyl-ACP + H+ + NADH -> 14-methyl-hexa-decanoyl-ACP + NAD+  (cytosol)
   Genes: ACIN5180_RS19125

27. 11-methyl-dodecanoyl-ACPmalonyl-[acyl-carrier-protein] C-acyltransferase (decarboxylating) (3OAS11M12), EC 2.3.1.41
   11-methyl-dodecanoyl-ACP + H+ + Malonyl-[acyl-carrier protein] -> 13-methyl-3-oxo-tetra-decanoyl-ACP + acyl carrier protein + CO2  (cytosol)
   Genes: unknown gene and ACIN5180_RS13050

28. 13-methyl-3-oxo-tetra-decanoyl-ACPNADP+ oxidoreductase (3OAR13M14), EC 1.1.1.100
   13-methyl-3-oxo-tetra-decanoyl-ACP + H+ + NADPH <-> 13-methyl-3-hydroxy-tetra-decanoyl-ACP + NADP+  (cytosol)
   Genes: ACIN5180_RS12640 or ACIN5180_RS07570 or ACIN5180_RS16140 or ACIN5180_RS21645 or ACIN5180_RS21580

29. 13-methyl-3-hydroxy-tetra-decanoyl-ACP hydro-lyase (3HAD13M14), EC 4.2.1.59
   13-methyl-3-hydroxy-tetra-decanoyl-ACP -> 13-methyl-trans-tetra-dec-2-enoyl-ACP + H2O  (cytosol)

30. 13-methyl-trans-tetra-dec-2-enoyl-ACPNAD+ oxidoreductase (A-specific) (EAR13M14x), EC 1.3.1.9
   13-methyl-trans-tetra-dec-2-enoyl-ACP + H+ + NADH -> 13-methyl-tetra-decanoyl-ACP + NAD+  (cytosol)
   Genes: ACIN5180_RS19125

31. 13-methyl-tetra-decanoyl-ACPmalonyl-[acyl-carrier-protein] C-acyltransferase (decarboxylating) (3OAS13M14), EC 2.3.1.41
   13-methyl-tetra-decanoyl-ACP + H+ + Malonyl-[acyl-carrier protein] -> 15-methyl-3-oxo-hexa-decanoyl-ACP + acyl carrier protein + CO2  (cytosol)
   Genes: unknown gene and ACIN5180_RS13050

32. 15-methyl-3-oxo-hexa-decanoyl-ACPNADP+ oxidoreductase (3OAR15M16), EC 1.1.1.100
   15-methyl-3-oxo-hexa-decanoyl-ACP + H+ + NADPH <-> 15-methyl-3-hydroxy-hexa-decanoyl-ACP + NADP+  (cytosol)
   Genes: ACIN5180_RS21580 or ACIN5180_RS21645 or ACIN5180_RS16140 or ACIN5180_RS07570 or ACIN5180_RS12640

33. 15-methyl-3-hydroxy-hexa-decanoyl-ACP hydro-lyase (3HAD15M16), EC 4.2.1.59
   15-methyl-3-hydroxy-hexa-decanoyl-ACP -> 15-methyl-trans-hexa-dec-2-enoyl-ACP + H2O  (cytosol)

34. 15-methyl-trans-hexa-dec-2-enoyl-ACPNAD+ oxidoreductase (A-specific) (EAR15M16x), EC 1.3.1.9
   15-methyl-trans-hexa-dec-2-enoyl-ACP + H+ + NADH -> 15-methyl-hexa-decanoyl-ACP + NAD+  (cytosol)
   Genes: ACIN5180_RS19125

35. 12-methyl-tridecanoyl-ACPmalonyl-[acyl-carrier-protein] C-acyltransferase (decarboxylating) (3OAS12M13), EC 2.3.1.41
   12-methyl-tridecanoyl-ACP + H+ + Malonyl-[acyl-carrier protein] -> 14-methyl-3-oxo-pentadecanoyl-ACP + acyl carrier protein + CO2  (cytosol)
   Genes: unknown gene and ACIN5180_RS13050

36. 14-methyl-3-oxo-pentadecanoyl-ACPNADP+ oxidoreductase (3OAR14M15), EC 1.1.1.100
   14-methyl-3-oxo-pentadecanoyl-ACP + H+ + NADPH <-> 14-methyl-3-hydroxy-pentadecanoyl-ACP + NADP+  (cytosol)
   Genes: ACIN5180_RS12640 or ACIN5180_RS21645 or ACIN5180_RS16140 or ACIN5180_RS07570 or ACIN5180_RS21580

37. 3-oxoacyl-[acyl-carrier-protein] synthase (n-C18:0) (3OAS180), EC 2.3.1.41
   H+ + Malonyl-[acyl-carrier protein] + Palmitoyl-ACP (n-C16:0ACP) -> 3-Oxooctadecanoyl-[acyl-carrier protein] + acyl carrier protein + CO2  (cytosol)
   Genes: unknown gene and ACIN5180_RS13050

38. 3-oxoacyl-[acyl-carrier-protein] reductase (n-C18:0) (3OAR180), EC 1.1.1.100
   3-Oxooctadecanoyl-[acyl-carrier protein] + H+ + NADPH <-> (R)-3-Hydroxyoctadecanoyl-[acyl-carrier protein] + NADP+  (cytosol)
   Genes: ACIN5180_RS12640 or ACIN5180_RS21580 or ACIN5180_RS07570 or ACIN5180_RS16140 or ACIN5180_RS21645

39. 3-hydroxyacyl-[acyl-carrier-protein] dehydratase (n-C18:0) (3HAD180), EC 4.2.1.59
   (R)-3-Hydroxyoctadecanoyl-[acyl-carrier protein] -> H2O + trans-octadec-2-enoyl-[acyl-carrier protein]  (cytosol)

40. enoyl-[acyl-carrier-protein] reductase (NADH) (n-C18:0) (EAR180x), EC 1.3.1.9
   H+ + NADH + trans-octadec-2-enoyl-[acyl-carrier protein] -> NAD+ + Octadecanoyl-ACP (n-C18:0ACP)  (cytosol)
   Genes: ACIN5180_RS19125

41. 2-methylpropionyl-ACPmalonyl-[acyl-carrier-protein] C-acyltransferase (decarboxylating) (3OAS2M3), EC 2.3.1.41
   2-methylpropionyl-ACP,isobutyryl-ACP + H+ + Malonyl-[acyl-carrier protein] -> 4-methyl-3-oxo-pentanoyl-ACP + acyl carrier protein + CO2  (cytosol)
   Genes: ACIN5180_RS13050 and unknown gene

42. 4-methyl-3-oxo-pentanoyl-ACPNADP+ oxidoreductase (3OAR4M5), EC 1.1.1.100
   4-methyl-3-oxo-pentanoyl-ACP + H+ + NADPH <-> 4-methyl-3-hydroxy-pentanoyl-ACP + NADP+  (cytosol)
   Genes: ACIN5180_RS12640 or ACIN5180_RS16140 or ACIN5180_RS07570 or ACIN5180_RS21645 or ACIN5180_RS21580

43. 3-methylbutanoyl-ACPmalonyl-[acyl-carrier-protein] C-acyltransferase (decarboxylating) (3OAS3M4), EC 2.3.1.41
   3-methylbutanoyl-ACP,isovaleryl-ACP + H+ + Malonyl-[acyl-carrier protein] -> 5-methyl-3-oxo-hexanoyl-ACP + acyl carrier protein + CO2  (cytosol)
   Genes: ACIN5180_RS13050 and unknown gene

44. 5-methyl-3-oxo-hexanoyl-ACPNADP+ oxidoreductase (3OAR5M6), EC 1.1.1.100
   5-methyl-3-oxo-hexanoyl-ACP + H+ + NADPH <-> 5-methyl-3-hydroxy-hexanoyl-ACP + NADP+  (cytosol)
   Genes: ACIN5180_RS21580 or ACIN5180_RS07570 or ACIN5180_RS16140 or ACIN5180_RS21645 or ACIN5180_RS12640

45. 5-methyl-3-hydroxy-hexanoyl-ACP hydro-lyase (3HAD5M6), EC 4.2.1.59
   5-methyl-3-hydroxy-hexanoyl-ACP -> 5-methyl-trans-hex-2-enoyl-ACP + H2O  (cytosol)

46. 5-methyl-trans-hex-2-enoyl-ACPNAD+ oxidoreductase (A-specific) (EAR5M6x), EC 1.3.1.9
   5-methyl-trans-hex-2-enoyl-ACP + H+ + NADH -> 5-methyl-hexanoyl-ACP + NAD+  (cytosol)
   Genes: ACIN5180_RS19125

47. 5-methyl-hexanoyl-ACPmalonyl-[acyl-carrier-protein] C-acyltransferase (decarboxylating) (3OAS5M6), EC 2.3.1.41
   5-methyl-hexanoyl-ACP + H+ + Malonyl-[acyl-carrier protein] -> 7-methyl-3-oxo-octanoyl-ACP + acyl carrier protein + CO2  (cytosol)
   Genes: ACIN5180_RS13050 and unknown gene

48. 7-methyl-3-oxo-octanoyl-ACPNADP+ oxidoreductase (3OAR7M8), EC 1.1.1.100
   7-methyl-3-oxo-octanoyl-ACP + H+ + NADPH <-> 7-methyl-3-hydroxy-octanoyl-ACP + NADP+  (cytosol)
   Genes: ACIN5180_RS21645 or ACIN5180_RS16140 or ACIN5180_RS07570 or ACIN5180_RS21580 or ACIN5180_RS12640

49. 7-methyl-3-hydroxy-octanoyl-ACP hydro-lyase (3HAD7M8), EC 4.2.1.59
   7-methyl-3-hydroxy-octanoyl-ACP -> 7-methyl-trans-oct-2-enoyl-ACP + H2O  (cytosol)

50. 7-methyl-trans-oct-2-enoyl-ACPNAD+ oxidoreductase (A-specific) (EAR7M8x), EC 1.3.1.9
   7-methyl-trans-oct-2-enoyl-ACP + H+ + NADH -> 7-methyl-octanoyl-ACP + NAD+  (cytosol)
   Genes: ACIN5180_RS19125

51. 7-methyl-octanoyl-ACPmalonyl-[acyl-carrier-protein] C-acyltransferase (decarboxylating) (3OAS7M8), EC 2.3.1.41
   7-methyl-octanoyl-ACP + H+ + Malonyl-[acyl-carrier protein] -> 9-methyl-3-oxo-decanoyl-ACP + acyl carrier protein + CO2  (cytosol)
   Genes: unknown gene and ACIN5180_RS13050

52. 9-methyl-3-oxo-decanoyl-ACPNADP+ oxidoreductase (3OAR9M10), EC 1.1.1.100
   9-methyl-3-oxo-decanoyl-ACP + H+ + NADPH <-> 9-methyl-3-hydroxy-decanoyl-ACP + NADP+  (cytosol)
   Genes: ACIN5180_RS12640 or ACIN5180_RS07570 or ACIN5180_RS16140 or ACIN5180_RS21645 or ACIN5180_RS21580

53. 9-methyl-3-hydroxy-decanoyl-ACP hydro-lyase (3HAD9M10), EC 4.2.1.59
   9-methyl-3-hydroxy-decanoyl-ACP -> 9-methyl-trans-dec-2-enoyl-ACP + H2O  (cytosol)

54. 9-methyl-trans-dec-2-enoyl-ACPNAD+ oxidoreductase (A-specific) (EAR9M10x), EC 1.3.1.9
   9-methyl-trans-dec-2-enoyl-ACP + H+ + NADH -> 9-methyl-decanoyl-ACP + NAD+  (cytosol)
   Genes: ACIN5180_RS19125

55. 9-methyl-decanoyl-ACPmalonyl-[acyl-carrier-protein] C-acyltransferase (decarboxylating) (3OAS9M10), EC 2.3.1.41
   9-methyl-decanoyl-ACP + H+ + Malonyl-[acyl-carrier protein] -> 11-methyl-3-oxo-dodecanoyl-ACP + acyl carrier protein + CO2  (cytosol)
   Genes: ACIN5180_RS13050 and unknown gene

56. 11-methyl-3-oxo-dodecanoyl-ACPNADP+ oxidoreductase (3OAR11M12), EC 1.1.1.100
   11-methyl-3-oxo-dodecanoyl-ACP + H+ + NADPH <-> 11-methyl-3-hydroxy-dodecanoyl-ACP + NADP+  (cytosol)
   Genes: ACIN5180_RS21580 or ACIN5180_RS16140 or ACIN5180_RS07570 or ACIN5180_RS21645 or ACIN5180_RS12640

57. 11-methyl-3-hydroxy-dodecanoyl-ACP hydro-lyase (3HAD11M12), EC 4.2.1.59
   11-methyl-3-hydroxy-dodecanoyl-ACP -> 11-methyl-trans-dodec-2-enoyl-ACP + H2O  (cytosol)

58. 11-methyl-trans-dodec-2-enoyl-ACPNAD+ oxidoreductase (A-specific) (EAR11M12x), EC 1.3.1.9
   11-methyl-trans-dodec-2-enoyl-ACP + H+ + NADH -> 11-methyl-dodecanoyl-ACP + NAD+  (cytosol)
   Genes: ACIN5180_RS19125

59. 4-methyl-3-oxo-hexanoyl-ACPmalonyl-[acyl-carrier-protein] C-acyltransferase (decarboxylating) (3OAS4M3O6), EC 2.3.1.41
   2-methylbutanoyl-ACP,2-methylbutyryl-ACP + H+ + Malonyl-[acyl-carrier protein] -> 4-methyl-3-oxo-hexanoyl-ACP + acyl carrier protein + CO2  (cytosol)
   Genes: ACIN5180_RS13050 and unknown gene

60. 4-methyl-3-oxo-hexanoyl-ACPNADP+ oxidoreductase (3OAR4M6), EC 1.1.1.100
   4-methyl-3-oxo-hexanoyl-ACP + H+ + NADPH <-> 4-methyl-3-hydroxy-hexanoyl-ACP + NADP+  (cytosol)
   Genes: ACIN5180_RS12640 or ACIN5180_RS21645 or ACIN5180_RS07570 or ACIN5180_RS16140 or ACIN5180_RS21580

61. 4-methyl-3-hydroxy-hexanoyl-ACP hydro-lyase (3HAD4M6), EC 4.2.1.59
   4-methyl-3-hydroxy-hexanoyl-ACP -> 4-methyl-trans-hex-2-enoyl-ACP + H2O  (cytosol)

62. 4-methyl-trans-hex-2-enoyl-ACPNAD+ oxidoreductase (A-specific) (EAR4M6x), EC 1.3.1.9
   4-methyl-trans-hex-2-enoyl-ACP + H+ + NADH -> 4-methyl-hexanoyl-ACP + NAD+  (cytosol)
   Genes: ACIN5180_RS19125

63. 4-methyl-hexanoyl-ACPmalonyl-[acyl-carrier-protein] C-acyltransferase (decarboxylating) (3OAS4M6), EC 2.3.1.41
   4-methyl-hexanoyl-ACP + H+ + Malonyl-[acyl-carrier protein] -> 6-methyl-3-oxo-octanoyl-ACP + acyl carrier protein + CO2  (cytosol)
   Genes: unknown gene and ACIN5180_RS13050

64. 6-methyl-3-oxo-octanoyl-ACPNADP+ oxidoreductase (3OAR6M8), EC 1.1.1.100
   6-methyl-3-oxo-octanoyl-ACP + H+ + NADPH <-> 6-methyl-3-hydroxy-octanoyl-ACP + NADP+  (cytosol)
   Genes: ACIN5180_RS12640 or ACIN5180_RS21580 or ACIN5180_RS21645 or ACIN5180_RS07570 or ACIN5180_RS16140

65. 6-methyl-3-hydroxy-octanoyl-ACP hydro-lyase (3HAD6M8), EC 4.2.1.59
   6-methyl-3-hydroxy-octanoyl-ACP -> 6-methyl-trans-oct-2-enoyl-ACP + H2O  (cytosol)

66. 6-methyl-trans-oct-2-enoyl-ACPNAD+ oxidoreductase (A-specific) (EAR6M8x), EC 1.3.1.9
   6-methyl-trans-oct-2-enoyl-ACP + H+ + NADH -> 6-methyl-octanoyl-ACP + NAD+  (cytosol)
   Genes: ACIN5180_RS19125

67. 6-methyl-octanoyl-ACPmalonyl-[acyl-carrier-protein] C-acyltransferase (decarboxylating) (3OAS6M8), EC 2.3.1.41
   6-methyl-octanoyl-ACP + H+ + Malonyl-[acyl-carrier protein] -> 8-methyl-3-oxo-decanoyl-ACP + acyl carrier protein + CO2  (cytosol)
   Genes: ACIN5180_RS13050 and unknown gene

68. 8-methyl-3-oxo-decanoyl-ACPNADP+ oxidoreductase (3OAR8M10), EC 1.1.1.100
   8-methyl-3-oxo-decanoyl-ACP + H+ + NADPH <-> 8-methyl-3-hydroxy-decanoyl-ACP + NADP+  (cytosol)
   Genes: ACIN5180_RS12640 or ACIN5180_RS21580 or ACIN5180_RS07570 or ACIN5180_RS16140 or ACIN5180_RS21645

69. 8-methyl-3-hydroxy-decanoyl-ACP hydro-lyase (3HAD8M10), EC 4.2.1.59
   8-methyl-3-hydroxy-decanoyl-ACP -> 8-methyl-trans-dec-2-enoyl-ACP + H2O  (cytosol)

70. 8-methyl-trans-dec-2-enoyl-ACPNAD+ oxidoreductase (A-specific) (EAR8M10x), EC 1.3.1.9
   8-methyl-trans-dec-2-enoyl-ACP + H+ + NADH -> 8-methyl-decanoyl-ACP + NAD+  (cytosol)
   Genes: ACIN5180_RS19125

71. 8-methyl-decanoyl-ACPmalonyl-[acyl-carrier-protein] C-acyltransferase (decarboxylating) (3OAS8M10), EC 2.3.1.41
   8-methyl-decanoyl-ACP + H+ + Malonyl-[acyl-carrier protein] -> 10-methyl-3-oxo-dodecanoyl-ACP + acyl carrier protein + CO2  (cytosol)
   Genes: unknown gene and ACIN5180_RS13050

72. 10-methyl-3-oxo-dodecanoyl-ACPNADP+ oxidoreductase (3OAR10M12), EC 1.1.1.100
   10-methyl-3-oxo-dodecanoyl-ACP + H+ + NADPH <-> 10-methyl-3-hydroxy-dodecanoyl-ACP + NADP+  (cytosol)
   Genes: ACIN5180_RS21580 or ACIN5180_RS07570 or ACIN5180_RS16140 or ACIN5180_RS21645 or ACIN5180_RS12640

73. 10-methyl-3-hydroxy-dodecanoyl-ACP hydro-lyase (3HAD10M12), EC 4.2.1.59
   10-methyl-3-hydroxy-dodecanoyl-ACP -> 10-methyl-trans-dodec-2-enoyl-ACP + H2O  (cytosol)

74. 10-methyl-trans-dodec-2-enoyl-ACPNAD+ oxidoreductase (A-specific) (EAR10M12x), EC 1.3.1.9
   10-methyl-trans-dodec-2-enoyl-ACP + H+ + NADH -> 10-methyl-dodecanoyl-ACP + NAD+  (cytosol)
   Genes: ACIN5180_RS19125

75. 4-methyl-pentanoyl-ACPmalonyl-[acyl-carrier-protein] C-acyltransferase (decarboxylating) (3OAS4M5), EC 2.3.1.41
   4-methyl-pentanoyl-ACP + H+ + Malonyl-[acyl-carrier protein] -> 6-methyl-3-oxo-heptanoyl-ACP + acyl carrier protein + CO2  (cytosol)
   Genes: unknown gene and ACIN5180_RS13050

76. 6-methyl-3-oxo-heptanoyl-ACPNADP+ oxidoreductase (3OAR6M7), EC 1.1.1.100
   6-methyl-3-oxo-heptanoyl-ACP + H+ + NADPH <-> 6-methyl-3-hydroxy-heptanoyl-ACP + NADP+  (cytosol)
   Genes: ACIN5180_RS21580 or ACIN5180_RS21645 or ACIN5180_RS07570 or ACIN5180_RS16140 or ACIN5180_RS12640

77. 3-oxoacyl-[acyl-carrier-protein] synthase (n-C6:0) (3OAS60), EC 2.3.1.41
   Butyryl-ACP (n-C4:0ACP) + H+ + Malonyl-[acyl-carrier protein] -> 3-Oxohexanoyl-[acyl-carrier protein] + acyl carrier protein + CO2  (cytosol)
   Genes: (ACIN5180_RS13050 and unknown gene) or (ACIN5180_RS23275 or ACIN5180_RS07775)

78. 3-oxoacyl-[acyl-carrier-protein] reductase (n-C6:0) (3OAR60), EC 1.1.1.100
   3-Oxohexanoyl-[acyl-carrier protein] + H+ + NADPH <-> (R)-3-Hydroxyhexanoyl-[acyl-carrier protein] + NADP+  (cytosol)
   Genes: ACIN5180_RS21580 or ACIN5180_RS21645 or ACIN5180_RS07570 or ACIN5180_RS16140 or ACIN5180_RS12640

79. 3-hydroxyacyl-[acyl-carrier-protein] dehydratase (n-C6:0) (3HAD60), EC 4.2.1.59
   (R)-3-Hydroxyhexanoyl-[acyl-carrier protein] -> H2O + trans-Hex-2-enoyl-[acyl-carrier protein]  (cytosol)

80. enoyl-[acyl-carrier-protein] reductase (NADH) (n-C6:0) (EAR60x), EC 1.3.1.9
   H+ + NADH + trans-Hex-2-enoyl-[acyl-carrier protein] -> Hexanoyl-ACP (n-C6:0ACP) + NAD+  (cytosol)
   Genes: ACIN5180_RS19125

81. 3-oxoacyl-[acyl-carrier-protein] synthase (n-C8:0) (3OAS80), EC 2.3.1.41
   H+ + Hexanoyl-ACP (n-C6:0ACP) + Malonyl-[acyl-carrier protein] -> 3-Oxooctanoyl-[acyl-carrier protein] + acyl carrier protein + CO2  (cytosol)
   Genes: (ACIN5180_RS13050 and unknown gene) or (ACIN5180_RS07775 or ACIN5180_RS23275)

82. 3-oxoacyl-[acyl-carrier-protein] reductase (n-C8:0) (3OAR80), EC 1.1.1.100
   3-Oxooctanoyl-[acyl-carrier protein] + H+ + NADPH <-> (R)-3-Hydroxyoctanoyl-[acyl-carrier protein] + NADP+  (cytosol)
   Genes: ACIN5180_RS12640 or ACIN5180_RS21645 or ACIN5180_RS07570 or ACIN5180_RS16140 or ACIN5180_RS21580

83. 3-hydroxyacyl-[acyl-carrier-protein] dehydratase (n-C8:0) (3HAD80), EC 4.2.1.59
   (R)-3-Hydroxyoctanoyl-[acyl-carrier protein] -> H2O + trans-Oct-2-enoyl-[acyl-carrier protein]  (cytosol)

84. enoyl-[acyl-carrier-protein] reductase (NADH) (n-C8:0) (EAR80x), EC 1.3.1.9
   H+ + NADH + trans-Oct-2-enoyl-[acyl-carrier protein] -> NAD+ + Octanoyl-ACP (n-C8:0ACP)  (cytosol)
   Genes: ACIN5180_RS19125

85. 6-methyl-heptanoyl-ACPmalonyl-[acyl-carrier-protein] C-acyltransferase (decarboxylating) (3OAS6M7), EC 2.3.1.41
   6-methyl-heptanoyl-ACP + H+ + Malonyl-[acyl-carrier protein] -> 8-methyl-3-oxo-nonanoyl-ACP + acyl carrier protein + CO2  (cytosol)
   Genes: ACIN5180_RS13050 and unknown gene

86. 8-methyl-3-oxo-nonanoyl-ACPNADP+ oxidoreductase (3OAR8M9), EC 1.1.1.100
   8-methyl-3-oxo-nonanoyl-ACP + H+ + NADPH <-> 8-methyl-3-hydroxy-nonanoyl-ACP + NADP+  (cytosol)
   Genes: ACIN5180_RS12640 or ACIN5180_RS21580 or ACIN5180_RS16140 or ACIN5180_RS07570 or ACIN5180_RS21645

87. 8-methyl-nonanoyl-ACPmalonyl-[acyl-carrier-protein] C-acyltransferase (decarboxylating) (3OAS8M9), EC 2.3.1.41
   8-methyl-nonanoyl-ACP + H+ + Malonyl-[acyl-carrier protein] -> 10-methyl-3-oxo-undecanoyl-ACP + acyl carrier protein + CO2  (cytosol)
   Genes: ACIN5180_RS13050 and unknown gene

88. 10-methyl-3-oxo-undecanoyl-ACPNADP+ oxidoreductase (3OAR10M11), EC 1.1.1.100
   10-methyl-3-oxo-undecanoyl-ACP + H+ + NADPH <-> 10-methyl-3-hydroxy-undecanoyl-ACP + NADP+  (cytosol)
   Genes: ACIN5180_RS16140 or ACIN5180_RS07570 or ACIN5180_RS21645 or ACIN5180_RS21580 or ACIN5180_RS12640

89. beta-ketoacyl-ACP synthase (KAS14), EC 2.3.1.41
   Acetyl-ACP + H+ + Malonyl-[acyl-carrier protein] -> acyl carrier protein + Acetoacetyl-ACP + CO2  (cytosol)
   Genes: (unknown gene and ACIN5180_RS13050) or (ACIN5180_RS07775 or ACIN5180_RS23275)

90. 3-oxoacyl-[acyl-carrier-protein] reductase (n-C4:0) (3OAR40), EC 1.1.1.100
   Acetoacetyl-ACP + H+ + NADPH <-> (3R)-3-Hydroxyacyl-[acyl-carrier protein] + NADP+  (cytosol)
   Genes: ACIN5180_RS21645 or ACIN5180_RS07570 or ACIN5180_RS16140 or ACIN5180_RS21580 or ACIN5180_RS12640

91. 3-hydroxyacyl-[acyl-carrier-protein] dehydratase (n-C4:0) (3HAD40), EC 4.2.1.59
   (3R)-3-Hydroxyacyl-[acyl-carrier protein] -> But-2-enoyl-[acyl-carrier protein] + H2O  (cytosol)

92. enoyl-[acyl-carrier-protein] reductase (NADH) (n-C4:0) (EAR40x), EC 1.3.1.9
   But-2-enoyl-[acyl-carrier protein] + H+ + NADH -> Butyryl-ACP (n-C4:0ACP) + NAD+  (cytosol)
   Genes: ACIN5180_RS19125

93. 12-methyl-trans-tridec-2-enoyl-ACPNAD+ oxidoreductase (A-specific) (EAR12M13x), EC 1.3.1.9
   12-methyl-trans-tridec-2-enoyl-ACP + H+ + NADH -> 12-methyl-tridecanoyl-ACP + NAD+  (cytosol)
   Genes: ACIN5180_RS19125

94. 14-methyl-trans-pentadec-2-enoyl-ACPNAD+ oxidoreductase (A-specific) (EAR14M15x), EC 1.3.1.9
   14-methyl-trans-pentadec-2-enoyl-ACP + H+ + NADH -> 14-methyl-pentadecanoyl-ACP + NAD+  (cytosol)
   Genes: ACIN5180_RS19125

95. enoyl-[acyl-carrier-protein] reductase (NADH) (n-C16:0) (EAR160x), EC 1.3.1.9
   H+ + NADH + trans-Hexadec-2-enoyl-[acyl-carrier protein] -> NAD+ + Palmitoyl-ACP (n-C16:0ACP)  (cytosol)
   Genes: ACIN5180_RS19125

96. 4-methyl-trans-pent-2-enoyl-ACPNAD+ oxidoreductase (A-specific) (EAR4M5x), EC 1.3.1.9
   4-methyl-trans-pent-2-enoyl-ACP + H+ + NADH -> 4-methyl-pentanoyl-ACP + NAD+  (cytosol)
   Genes: ACIN5180_RS19125

97. 6-methyl-trans-hept-2-enoyl-ACPNAD+ oxidoreductase (A-specific) (EAR6M7x), EC 1.3.1.9
   6-methyl-trans-hept-2-enoyl-ACP + H+ + NADH -> 6-methyl-heptanoyl-ACP + NAD+  (cytosol)
   Genes: ACIN5180_RS19125

98. 8-methyl-trans-non-2-enoyl-ACPNAD+ oxidoreductase (A-specific) (EAR8M9x), EC 1.3.1.9
   8-methyl-trans-non-2-enoyl-ACP + H+ + NADH -> 8-methyl-nonanoyl-ACP + NAD+  (cytosol)
   Genes: ACIN5180_RS19125

99. 3-hydroxyacyl-CoA dehydratase (3-hydroxyisobutyryl-CoA) (ECOAH12), EC 4.2.1.17
   2-Methylprop-2-enoyl-CoA + H2O -> (S)-3-Hydroxyisobutyryl-CoA  (cytosol)
   Genes: ACIN5180_RS21710 or ACIN5180_RS20315 or ACIN5180_RS05310 or ACIN5180_RS23400 or ACIN5180_RS08195 or ACIN5180_RS18950

100. 2-Methylprop-2-enoyl-CoA (2-Methylbut-2-enoyl-CoA) (ECOAH9), EC 4.2.1.17
   2-methylcrotonoyl-CoA(4-) + H2O <-> (2S,3S)-3-hydroxy-2-methylbutanoyl-CoA(4-)  (cytosol)
   Genes: (ACIN5180_RS20315 or ACIN5180_RS21710 or ACIN5180_RS18950 or ACIN5180_RS08195 or ACIN5180_RS05310 or ACIN5180_RS23400) or ACIN5180_RS11560

101. 3-hydroxyacyl-CoA dehydrogenase (2-Methylacetoacetyl-CoA) (HACD9), EC 1.1.1.35
   (2S,3S)-3-hydroxy-2-methylbutanoyl-CoA(4-) + NAD+ <-> 2-methylacetoacetyl-CoA(4-) + H+ + NADH  (cytosol)
   Genes: (ACIN5180_RS05335 or ACIN5180_RS15700 or ACIN5180_RS20315 or ACIN5180_RS11560 or ACIN5180_RS12735) and ACIN5180_RS11560

102. Fatty-Acid- Coenzyme A Ligase (Tetradecanoate) (FACOAL140i), EC 6.2.1.3
   ATP + CoA + tetradecanoate (n-C14:0) -> AMP + Diphosphate + Tetradecanoyl-CoA (n-C14:0CoA)  (cytosol)
   Genes: ACIN5180_RS19855 or ACIN5180_RS20735 or ACIN5180_RS05435

103. C160 Fatty Acid Activation (FACOAL160i), EC 6.2.1.3
   ATP + CoA + Hexadecanoate (n-C16:0) -> AMP + Palmitoyl-CoA (n-C16:0CoA) + Diphosphate  (cytosol)
   Genes: ACIN5180_RS19855 or ACIN5180_RS20735 or ACIN5180_RS05435

104. Fatty-Acid- Coenzyme A Ligase (Hexadecenoate) (FACOAL161)
   ATP + CoA + Hexadecenoate (n-C16:1) <-> AMP + Hexadecenoyl-CoA (n-C16:1CoA) + Diphosphate  (cytosol)
   Genes: ACIN5180_RS20735 or ACIN5180_RS19855 or ACIN5180_RS05435

105. C180 Fatty Acid Activation (FACOAL180i), EC 6.2.1.3
   ATP + CoA + octadecanoate (n-C18:0) -> AMP + Diphosphate + Stearoyl-CoA (n-C18:0CoA)  (cytosol)
   Genes: ACIN5180_RS19855 or ACIN5180_RS20735 or ACIN5180_RS05435

106. C181 Fatty Acid Activation (FACOAL181i), EC 6.2.1.3
   ATP + CoA + octadecenoate (n-C18:1) -> AMP + Octadecenoyl-CoA (n-C18:1CoA) + Diphosphate  (cytosol)
   Genes: ACIN5180_RS20735 or ACIN5180_RS19855 or ACIN5180_RS05435

107. fatty-acid--CoA ligase (ANTEISO15) (FACOALAI15), EC 6.2.1.3
   ATP + CoA + Fatty acid (Anteiso-C15:0) <-> fa4coa,Anteiso-C15:0 CoA Anteisopentadecanoyl-CoA + AMP + Diphosphate  (cytosol)
   Genes: ACIN5180_RS20735 or ACIN5180_RS19855 or ACIN5180_RS05435

108. fatty-acid--CoA ligase (ANTEISO17) (FACOALAI17), EC 6.2.1.3
   ATP + CoA + Fatty acid (Anteiso-C17:0) <-> fa12coa,Anteiso-C17:0 CoA Anteisoheptadecanoyl-CoA + AMP + Diphosphate  (cytosol)
   Genes: ACIN5180_RS20735 or ACIN5180_RS19855 or ACIN5180_RS05435

109. fatty-acid--CoA ligase (ISO14) (FACOALI14), EC 6.2.1.3
   ATP + CoA + Fatty acid (Iso-C14:0) <-> AMP + fa1coa,Iso-C14:0 CoA Isotetradecanoyl-CoA + Diphosphate  (cytosol)
   Genes: ACIN5180_RS05435 or ACIN5180_RS20735 or ACIN5180_RS19855

110. fatty-acid--CoA ligase (ISO15) (FACOALI15), EC 6.2.1.3
   ATP + CoA + Fatty acid (Iso-C15:0) <-> AMP + fa3coa,Iso-C15:0 CoA Isopentadecanoyl-CoA + Diphosphate  (cytosol)
   Genes: ACIN5180_RS05435 or ACIN5180_RS19855 or ACIN5180_RS20735

111. fatty-acid--CoA ligase (ISO16) (FACOALI16), EC 6.2.1.3
   ATP + CoA + Fatty acid (iso-C16:0) <-> AMP + fa6coa,Iso-C16:0 CoA Isohexadecanoyl-CoA + Diphosphate  (cytosol)
   Genes: ACIN5180_RS05435 or ACIN5180_RS19855 or ACIN5180_RS20735

112. fatty-acid--CoA ligase (ISO17) (FACOALI17), EC 6.2.1.3
   ATP + CoA + Fatty acid (Iso-C17:0) <-> AMP + fa11coa, Iso-C17:0 CoA Isoheptadecanoyl-CoA + Diphosphate  (cytosol)
   Genes: ACIN5180_RS19855 or ACIN5180_RS20735 or ACIN5180_RS05435

113. 3-hydroxyacyl-CoA dehydrogenase (acetoacetyl-CoA) (HACD1), EC 1.1.1.35
   Acetoacetyl-CoA + H+ + NADH <-> (S)-3-hydroxybutanoyl-CoA(4-) + NAD+  (cytosol)
   Genes: ACIN5180_RS11560 and (ACIN5180_RS15700 or ACIN5180_RS20315 or ACIN5180_RS05335 or ACIN5180_RS11560 or ACIN5180_RS12735)

114. 3-hydroxyacyl-CoA dehydratase (3-hydroxybutanoyl-CoA) (ECOAH1), EC 4.2.1.17
   (S)-3-hydroxybutanoyl-CoA(4-) <-> crotonoyl-CoA(4-) + H2O  (cytosol)
   Genes: ACIN5180_RS23400 or ACIN5180_RS05310 or ACIN5180_RS08195 or ACIN5180_RS18950 or ACIN5180_RS21710 or ACIN5180_RS20315

115. 3-hydroxyacyl-CoA dehydrogenase (3-oxohexanoyl-CoA) (HACD2), EC 1.1.1.35
   3-Oxohexanoyl-CoA + H+ + NADH <-> (S)-3-Hydroxyhexanoyl-CoA + NAD+  (cytosol)
   Genes: (ACIN5180_RS05335 or ACIN5180_RS20315 or ACIN5180_RS15700 or ACIN5180_RS11560 or ACIN5180_RS12735) and ACIN5180_RS11560

116. 3-hydroxyacyl-CoA dehydrogenase (3-oxooctanoyl-CoA) (HACD3), EC 1.1.1.35
   3-Oxooctanoyl-CoA + H+ + NADH <-> (S)-3-Hydroxyoctanoyl-CoA + NAD+  (cytosol)
   Genes: ACIN5180_RS11560 and (ACIN5180_RS05335 or ACIN5180_RS15700 or ACIN5180_RS20315 or ACIN5180_RS11560 or ACIN5180_RS12735)

117. 3-hydroxyacyl-CoA dehydratase (3-hydroxyoctanoyl-CoA) (ECOAH3), EC 4.2.1.17
   (S)-3-Hydroxyoctanoyl-CoA <-> H2O + trans-Oct-2-enoyl-CoA  (cytosol)
   Genes: ACIN5180_RS20315 or ACIN5180_RS21710 or ACIN5180_RS08195 or ACIN5180_RS18950 or ACIN5180_RS05310 or ACIN5180_RS23400

118. acyl-CoA dehydrogenase (octanoyl-CoA), reversed (ACOAD3rev), EC 1.3.8.7, 1.3.8.8
   H+ + NADH + trans-Oct-2-enoyl-CoA -> NAD+ + Octanoyl-CoA (n-C8:0CoA)  (cytosol)
   Genes: ACIN5180_RS12235 or ACIN5180_RS08740 or ACIN5180_RS12580 or ACIN5180_RS09015 or ACIN5180_RS10020 or ACIN5180_RS23435

119. 3-hydroxyacyl-CoA dehydrogenase (3-oxodecanoyl-CoA) (HACD4), EC 1.1.1.35
   3-Oxodecanoyl-CoA + H+ + NADH <-> (S)-3-Hydroxydecanoyl-CoA + NAD+  (cytosol)
   Genes: ACIN5180_RS11560 and (ACIN5180_RS15700 or ACIN5180_RS20315 or ACIN5180_RS05335 or ACIN5180_RS11560 or ACIN5180_RS12735)

120. 3-hydroxyacyl-CoA dehydratase (3-hydroxydecanoyl-CoA) (ECOAH4), EC 4.2.1.17
   (S)-3-Hydroxydecanoyl-CoA <-> trans-Dec-2-enoyl-CoA + H2O  (cytosol)
   Genes: ACIN5180_RS20315 or ACIN5180_RS21710 or ACIN5180_RS08195 or ACIN5180_RS18950 or ACIN5180_RS05310 or ACIN5180_RS23400

121. acyl-CoA dehydrogenase (decanoyl-CoA), reversed (ACOAD4rev), EC 1.3.8.7, 1.3.8.8
   trans-Dec-2-enoyl-CoA + H+ + NADH -> Decanoyl-CoA (n-C10:0CoA) + NAD+  (cytosol)
   Genes: ACIN5180_RS10020 or ACIN5180_RS09015 or ACIN5180_RS23435 or ACIN5180_RS12235 or ACIN5180_RS08740 or ACIN5180_RS12580

122. 3-hydroxyacyl-CoA dehydrogenase (3-oxododecanoyl-CoA) (HACD5), EC 1.1.1.35
   3-Oxododecanoyl-CoA + H+ + NADH <-> (S)-3-Hydroxydodecanoyl-CoA + NAD+  (cytosol)
   Genes: (ACIN5180_RS12735 or ACIN5180_RS11560 or ACIN5180_RS20315 or ACIN5180_RS15700 or ACIN5180_RS05335) and ACIN5180_RS11560

123. 3-hydroxyacyl-CoA dehydratase (3-hydroxydodecanoyl-CoA) (ECOAH5), EC 4.2.1.17
   (S)-3-Hydroxydodecanoyl-CoA <-> trans-Dodec-2-enoyl-CoA + H2O  (cytosol)
   Genes: ACIN5180_RS21710 or ACIN5180_RS20315 or ACIN5180_RS05310 or ACIN5180_RS23400 or ACIN5180_RS18950 or ACIN5180_RS08195

124. acyl-CoA dehydrogenase (dodecanoyl-CoA), reversed (ACOAD5rev), EC 1.3.8.7, 1.3.8.8
   trans-Dodec-2-enoyl-CoA + H+ + NADH -> Dodecanoyl-CoA (n-C12:0CoA) + NAD+  (cytosol)
   Genes: ACIN5180_RS08740 or ACIN5180_RS12235 or ACIN5180_RS12580 or ACIN5180_RS10020 or ACIN5180_RS09015 or ACIN5180_RS23435

125. 3-hydroxyacyl-CoA dehydrogenase (3-oxotetradecanoyl-CoA) (HACD6), EC 1.1.1.35
   3-Oxotetradecanoyl-CoA + H+ + NADH <-> (S)-3-Hydroxytetradecanoyl-CoA + NAD+  (cytosol)
   Genes: (ACIN5180_RS11560 or ACIN5180_RS05335 or ACIN5180_RS20315 or ACIN5180_RS15700 or ACIN5180_RS12735) and ACIN5180_RS11560

126. 3-hydroxyacyl-CoA dehydratase (3-hydroxytetradecanoyl-CoA) (ECOAH6), EC 4.2.1.17
   (S)-3-Hydroxytetradecanoyl-CoA <-> H2O + trans-Tetradec-2-enoyl-CoA  (cytosol)
   Genes: ACIN5180_RS21710 or ACIN5180_RS20315 or ACIN5180_RS23400 or ACIN5180_RS05310 or ACIN5180_RS08195 or ACIN5180_RS18950

127. acyl-CoA dehydrogenase (tetradecanoyl-CoA), reversed (ACOAD6rev), EC 1.3.8.7, 1.3.8.8
   H+ + NADH + trans-Tetradec-2-enoyl-CoA -> NAD+ + Tetradecanoyl-CoA (n-C14:0CoA)  (cytosol)
   Genes: ACIN5180_RS12580 or ACIN5180_RS12235 or ACIN5180_RS08740 or ACIN5180_RS23435 or ACIN5180_RS09015 or ACIN5180_RS10020

128. 3-hydroxyacyl-CoA dehydrogenase (3-oxohexadecanoyl-CoA) (HACD7), EC 1.1.1.35
   3-oxopalmitoyl-CoA(4-) + H+ + NADH <-> (S)-3-Hydroxyhexadecanoyl-CoA + NAD+  (cytosol)
   Genes: ACIN5180_RS11560 and (ACIN5180_RS20315 or ACIN5180_RS15700 or ACIN5180_RS05335 or ACIN5180_RS11560 or ACIN5180_RS12735)

129. 3-hydroxyacyl-CoA dehydratase (3-hydroxyhexadecanoyl-CoA) (ECOAH7), EC 4.2.1.17
   (S)-3-Hydroxyhexadecanoyl-CoA <-> H2O + trans-Hexadec-2-enoyl-CoA  (cytosol)
   Genes: ACIN5180_RS21710 or ACIN5180_RS20315 or ACIN5180_RS05310 or ACIN5180_RS23400 or ACIN5180_RS08195 or ACIN5180_RS18950

130. acyl-CoA dehydrogenase (hexadecanoyl-CoA), irreversible (ACOAD7i), EC 1.3.8.7, 1.3.8.8
   H+ + trans-Hexadec-2-enoyl-CoA + NADH -> NAD+ + Palmitoyl-CoA (n-C16:0CoA)  (cytosol)
   Genes: ACIN5180_RS08740 or ACIN5180_RS12235 or ACIN5180_RS12580 or ACIN5180_RS09015 or ACIN5180_RS10020 or ACIN5180_RS23435

131. 3-hydroxyadipyl-CoA dehydrogenase (NADH) (HADPCOADH3), EC 1.1.1.35
   (3S)-3-Hydroxyadipyl-CoA + NAD+ -> H+ + NADH + 3-Oxoadipyl-CoA  (cytosol)
   Genes: (ACIN5180_RS11560 or ACIN5180_RS05335 or ACIN5180_RS15700 or ACIN5180_RS20315 or ACIN5180_RS12735) and ACIN5180_RS11560